Cardiolipin Biosynthesis CL(13:0/i-15:0/i-17:0/21:0) (SMP0197941)

Organism: Homo sapiens
Category: Metabolite Pathway / Metabolic

Description
Cardiolipin (CL) is an important component of the inner mitochondrial membrane where it constitutes about 20% of the total lipid composition. It is essential for the optimal function of numerous enzymes that are involved in mitochondrial energy metabolism (Wikipedia). Cardiolipin biosynthesis occurs mainly in the mitochondria, but there also exists an alternative synthesis route for CDP-diacylglycerol that takes place in the endoplasmic reticulum. This second route may supplement this pathway. All membrane-localized enzymes are coloured dark green in the image. First, dihydroxyacetone phosphate (or glycerone phosphate) from glycolysis is used by the cytosolic enzyme glycerol-3-phosphate dehydrogenase [NAD(+)] to synthesize sn-glycerol 3-phosphate. Second, the mitochondrial outer membrane enzyme glycerol-3-phosphate acyltransferase esterifies an acyl-group to the sn-1 position of sn-glycerol 3-phosphate to form 1-acyl-sn-glycerol 3-phosphate (lysophosphatidic acid or LPA). Third, the enzyme 1-acyl-sn-glycerol-3-phosphate acyltransferase converts LPA into phosphatidic acid (PA or 1,2-diacyl-sn-glycerol 3-phosphate) by esterifying an acyl-group to the sn-2 position of the glycerol backbone. PA is then transferred to the inner mitochondrial membrane to continue cardiolipin synthesis. Fourth, magnesium-dependent phosphatidate cytidylyltransferase catalyzes the conversion of PA into CDP-diacylglycerol. Fifth, CDP-diacylglycerol--glycerol-3-phosphate 3-phosphatidyltransferase synthesizes phosphatidylglycerophosphate (PGP). Sixth, phosphatidylglycerophosphatase and protein-tyrosine phosphatase dephosphorylates PGP to form phosphatidylglycerol (PG). Last, cardiolipin synthase catalyzes the synthesis of cardiolipin by transferring a phosphatidyl group from a second CDP-diacylglycerol to PG. It requires a divalent metal cation cofactor.

References
PMID 16678169, PMID 21173190, PMID 22409430, PMID 18238778, PMID 24549054, PMID 7772607, PMID 14702039, PMID 17974005